Model Exported from COBRA Toolbox (hongzhonglu/yeast_GEM_multi_omics_analysis): Valine, leucine and isoleucine metabolism
Organism: Saccharomyces cerevisiae S288C
19 reactions and 9 genes.

- 2-oxobutanoate + H+ + pyruvate => (S)-2-acetyl-2-hydroxybutanoate + carbon dioxide in the cytoplasm. 2-aceto-2-hydroxybutanoate synthase, encoded by (ILV6 [YCL009C] and ILV2 [YMR108W]) or ILV2 [YMR108W].
- (S)-2-acetyl-2-hydroxybutanoate + H+ + NADPH => (2R,3R)-2,3-dihydroxy-3-methylpentanoate + NADP(+) in the cytoplasm. ketol-acid reductoisomerase (2-aceto-2-hydroxybutanoate), encoded by ILV5 [YLR355C].
- (2R,3R)-2,3-dihydroxy-3-methylpentanoate => (S)-3-methyl-2-oxopentanoate + H2O in the cytoplasm. dihydroxy-acid dehydratase (2,3-dihydroxy-3-methylpentanoate), encoded by ILV3 [YJR016C].
- 2-oxoglutarate + L-isoleucine <=> (S)-3-methyl-2-oxopentanoate + L-glutamate in the cytoplasm. isoleucine transaminase, encoded by BAT1 [YHR208W].
- 2-oxoglutarate + L-leucine <=> 4-methyl-2-oxopentanoate + L-glutamate in the cytoplasm. leucine transaminase, encoded by BAT1 [YHR208W].
- 2-oxoglutarate + L-valine <=> 3-methyl-2-oxobutanoate + L-glutamate in the cytoplasm. valine transaminase, mitochondiral, encoded by BAT1 [YHR208W].
- 3-methyl-2-oxobutanoate + acetyl-CoA + H2O => 2-isopropylmalate + coenzyme A + H+ in the cytoplasm. 2-isopropylmalate synthase, encoded by LEU4 [YNL104C].
- (2S)-2-isopropyl-3-oxosuccinate + H+ => 4-methyl-2-oxopentanoate + carbon dioxide in the cytoplasm. 2-oxo-4-methyl-3-carboxypentanoate decarboxylation, no gene assigned.
- (2R,3S)-3-isopropylmalate <=> 2-isopropylmaleic acid + H2O in the cytoplasm. 3-isopropylmalate dehydratase, encoded by LEU1 [YGL009C].
- 2-isopropylmaleic acid + H2O <=> 2-isopropylmalate in the cytoplasm. 2-isopropylmalate hydratase, encoded by LEU1 [YGL009C].
- (2R,3S)-3-isopropylmalate + NAD => (2S)-2-isopropyl-3-oxosuccinate + H+ + NADH in the cytoplasm. 3-isopropylmalate dehydrogenase, encoded by LEU2 [YCL018W].
- (2S)-2-isopropyl-3-oxosuccinate + H+ => 4-methyl-2-oxopentanoate + carbon dioxide in the cytoplasm. 2-oxo-4-methyl-3-carboxypentanoate decarboxylation, no gene assigned.
- 2-oxoglutarate + L-leucine <=> 4-methyl-2-oxopentanoate + L-glutamate in the cytoplasm. leucine transaminase, encoded by BAT2 [YJR148W].
- 2-oxoglutarate + L-isoleucine <=> (S)-3-methyl-2-oxopentanoate + L-glutamate in the cytoplasm. isoleucine transaminase, encoded by BAT2 [YJR148W].
- 2-oxoglutarate + L-valine <=> 3-methyl-2-oxobutanoate + L-glutamate in the cytoplasm. valine transaminase, encoded by BAT2 [YJR148W].
- H+ + 2 pyruvate => 2-acetyllactic acid + carbon dioxide in the cytoplasm. acetolactate synthase, encoded by (ILV6 [YCL009C] and ILV2 [YMR108W]) or ILV2 [YMR108W].
- 2-acetyllactic acid + H+ + NADPH => (R)-2,3-dihydroxy-3-methylbutanoate + NADP(+) in the cytoplasm. acetohydroxy acid isomeroreductase, encoded by ILV5 [YLR355C].
- (R)-2,3-dihydroxy-3-methylbutanoate => 3-methyl-2-oxobutanoate + H2O in the cytoplasm. dihydroxy-acid dehydratase (2,3-dihydroxy-3-methylbutanoate), encoded by ILV3 [YJR016C].
- NAD + (2R,3S)-3-methylmalate => 2-oxobutanoate + carbon dioxide + NADH in the cytoplasm. (2R,3S)-3-methylmalate:NAD+ oxidoreductase, no gene assigned. metabolites observed in metabolomics data (PR #156)

Genes: ILV6, ILV2, LEU1, LEU4, LEU2, ILV5, ILV3, BAT2, BAT1